KBase model GCF_000444875.1: Glycine, serine and threonine metabolism
Organism: Streptomyces collinus Tu 365
26 reactions and 44 genes.
The model file names no subsystems; reactions are grouped by the subsystem or pathway that their identifiers have in BiGG, VMH, KEGG or MetaCyc, so a group may be only a fragment of its pathway.

1. p-cumic alcohol:NAD+ oxidoreductase (rxn01867_c0), EC 1.2.1.8
   H2O + NAD + Betaine aldehyde → NADH + 2 H+ + BET  (cytosol)
   Genes: B446_RS22765

2. ATP:L-aspartate 4-phosphotransferase (rxn00337_c0), EC 2.7.2.4
   ATP + L-Aspartate ⇌ ADP + 4-Phospho-L-aspartate  (cytosol)
   Genes: B446_RS20250

3. L-Aspartate-4-semialdehyde:NADP+ oxidoreductase (phosphorylating) (rxn01643_c0), EC 1.2.1.11
   NADPH + H+ + 4-Phospho-L-aspartate → NADP + Phosphate + L-Aspartate4-semialdehyde  (cytosol)
   Genes: B446_RS20255 and B446_RS14020

4. L-Homoserine:NAD+ oxidoreductase (rxn01301_c0), EC 1.1.1.3
   NAD + L-Homoserine ⇌ NADH + H+ + L-Aspartate4-semialdehyde  (cytosol)
   Genes: B446_RS25200

5. L-Homoserine:NADP+ oxidoreductase (rxn01302_c0), EC 1.1.1.3
   NADP + L-Homoserine ⇌ NADPH + H+ + L-Aspartate4-semialdehyde  (cytosol)
   Genes: B446_RS25200

6. ATP:(R)-glycerate 3-phosphotransferase (rxn01102_c0), EC 2.7.1.31
   ATP + Glycerate ⇌ ADP + H+ + 3-Phosphoglycerate  (cytosol)
   Genes: B446_RS32765 or B446_RS29830

7. 3-Phospho-D-glycerate:NAD+ 2-oxidoreductase (rxn01101_c0), EC 1.1.1.95
   NAD + 3-Phosphoglycerate ⇌ NADH + H+ + 3-Phosphonooxypyruvate  (cytosol)
   Genes: B446_RS28970 and B446_RS14255 and B446_RS25965 and B446_RS27675 and B446_RS14835 and B446_RS25940

8. 3-Phosphoserine:2-oxoglutarate aminotransferase (rxn02914_c0), EC 2.6.1.52
   2-Oxoglutarate + phosphoserine ⇌ L-Glutamate + 3-Phosphonooxypyruvate  (cytosol)
   Genes: B446_RS17235

9. Sarcosine:oxygen oxidoreductase (demethylating) (rxn00433_c0), EC 1.5.3.1
   H2O + O2 + Sarcosine → H2O2 + Glycine + Formaldehyde  (cytosol)
   Genes: B446_RS30430

10. 5,10-Methylenetetrahydrofolate:glycine hydroxymethyltransferase (rxn00692_c0), EC 2.1.2.1
   H2O + Glycine + 5-10-Methylenetetrahydrofolate ⇌ L-Serine + Tetrahydrofolate  (cytosol)
   Genes: B446_RS25250 and B446_RS25730 and B446_RS22825

11. L-serine ammonia-lyase (rxn00165_c0), EC 4.2.1.13, 4.3.1.17, 4.3.1.19
   L-Serine → NH3 + Pyruvate  (cytosol)
   Genes: B446_RS25725

12. L-serine hydro-lyase [adding 1-C-(indol-3-yl)glycerol 3-phosphate; L-tryptophan and glyceraldehyde-3-phosphate-forming] (rxn01964_c0), EC 4.2.1.20
   L-Serine + Indoleglycerol phosphate → H2O + L-Tryptophan + Glyceraldehyde3-phosphate  (cytosol)
   Genes: B446_RS10635 and B446_RS10630

13. S-aminomethyldihydrolipoylprotein:(6S)-tetrahydrofolate aminomethyltransferase (ammonia-forming) (rxn06600_c0), EC 2.1.2.10
   Tetrahydrofolate + S-Aminomethyldihydrolipoylprotein → NH3 + 5-10-Methylenetetrahydrofolate + Dihydrolipolprotein  (cytosol)
   Genes: B446_RS25740 and B446_RS25735

14. dihydrolipoylprotein:NAD+ oxidoreductase (rxn06493_c0), EC 1.8.1.4
   NAD + Dihydrolipolprotein ⇌ NADH + H+ + Lipoylprotein  (cytosol)
   Genes: B446_RS23185 or (B446_RS07010 and B446_RS25735) or B446_RS25735

15. glycine:lipoylprotein oxidoreductase (decarboxylating and acceptor-aminomethylating) (rxn06377_c0), EC 1.4.4.2
   Glycine + H+ + Lipoylprotein → CO2 + S-Aminomethyldihydrolipoylprotein  (cytosol)
   Genes: B446_RS07010

16. glycine:oxygen oxidoreductase (deaminating) (rxn00269_c0), EC 1.4.3.19, 1.4.3.2, 1.4.3.3
   H2O + O2 + Glycine → NH3 + H2O2 + Glyoxalate  (cytosol)
   Genes: B446_RS31605 and B446_RS11015

17. L-threonine acetaldehyde-lyase (glycine-forming) (rxn00541_c0), EC 4.1.2.5
   L-Threonine ⇌ Glycine + Acetaldehyde  (cytosol)
   Genes: B446_RS05515 and B446_RS31585

18. Acetyl-CoA:glycine C-acetyltransferase (rxn00274_c0), EC 2.3.1.29
   Acetyl-CoA + Glycine ⇌ CoA + L-2-Amino-acetoacetate  (cytosol)
   Genes: B446_RS31045

19. L-Threonine:NAD+ oxidoreductase (rxn01068_c0), EC 1.1.1.103
   NAD + L-Threonine ⇌ NADH + H+ + L-2-Amino-acetoacetate  (cytosol)
   Genes: B446_RS31040

20. Aminoacetone:oxygen oxidoreductase(deaminating)(flavin-containing) (rxn01833_c0), EC 1.4.3.21, 1.4.3.4
   H2O + O2 + Aminoacetone → NH3 + H2O2 + 2-Oxopropanal  (cytosol)
   Genes: B446_RS28665

21. p-Cumic alcohol:NADP+ oxidoreductase (rxn01868_c0), EC 1.2.1.8
   H2O + NADP + Betaine aldehyde → NADPH + 2 H+ + BET  (cytosol)
   Genes: B446_RS22765

22. ATP:L-homoserine O-phosphotransferase (rxn01300_c0), EC 2.7.1.39
   ATP + L-Homoserine ⇌ ADP + H+ + O-Phospho-L-homoserine  (cytosol)
   Genes: B446_RS19535 and B446_RS25210

23. O-phospho-L-homoserine phosphate-lyase (adding water;L-threonine-forming) (rxn01069_c0), EC 4.2.3.1, 4.2.99.2
   H2O + O-Phospho-L-homoserine → Phosphate + L-Threonine  (cytosol)
   Genes: B446_RS17490 and B446_RS25205

24. L-threonine ammonia-lyase (2-oxobutanoate-forming) (rxn00737_c0), EC 4.3.1.19
   L-Threonine → NH3 + 2-Oxobutyrate  (cytosol)
   Genes: B446_RS23335

25. O-phospho-L-serine phosphohydrolase (rxn00420_c0), EC 3.1.3.3
   H2O + phosphoserine → Phosphate + L-Serine  (cytosol)
   Genes: (B446_RS34860 and B446_RS00510) or (B446_RS09330 and B446_RS20520 and B446_RS21120)

26. L-cystathionine cysteine-lyase (deaminating; 2-oxobutanoate-forming) (rxn00742_c0), EC 4.4.1.1
   H2O + Cystathionine → NH3 + L-Cysteine + 2-Oxobutyrate  (cytosol)
   Genes: B446_RS19025 and B446_RS23315